Cardiolipin Biosynthesis CL(10:0/13:0/i-15:0/20:0) (SMP0177310)

Organism: Homo sapiens
Category: Metabolite Pathway / Metabolic

Description
Cardiolipin (CL) is an important component of the inner mitochondrial membrane where it constitutes about 20% of the total lipid composition. It is essential for the optimal function of numerous enzymes that are involved in mitochondrial energy metabolism (Wikipedia). Cardiolipin biosynthesis occurs mainly in the mitochondria, but there also exists an alternative synthesis route for CDP-diacylglycerol that takes place in the endoplasmic reticulum. This second route may supplement this pathway. All membrane-localized enzymes are coloured dark green in the image. First, dihydroxyacetone phosphate (or glycerone phosphate) from glycolysis is used by the cytosolic enzyme glycerol-3-phosphate dehydrogenase [NAD(+)] to synthesize sn-glycerol 3-phosphate. Second, the mitochondrial outer membrane enzyme glycerol-3-phosphate acyltransferase esterifies an acyl-group to the sn-1 position of sn-glycerol 3-phosphate to form 1-acyl-sn-glycerol 3-phosphate (lysophosphatidic acid or LPA). Third, the enzyme 1-acyl-sn-glycerol-3-phosphate acyltransferase converts LPA into phosphatidic acid (PA or 1,2-diacyl-sn-glycerol 3-phosphate) by esterifying an acyl-group to the sn-2 position of the glycerol backbone. PA is then transferred to the inner mitochondrial membrane to continue cardiolipin synthesis. Fourth, magnesium-dependent phosphatidate cytidylyltransferase catalyzes the conversion of PA into CDP-diacylglycerol. Fifth, CDP-diacylglycerol--glycerol-3-phosphate 3-phosphatidyltransferase synthesizes phosphatidylglycerophosphate (PGP). Sixth, phosphatidylglycerophosphatase and protein-tyrosine phosphatase dephosphorylates PGP to form phosphatidylglycerol (PG). Last, cardiolipin synthase catalyzes the synthesis of cardiolipin by transferring a phosphatidyl group from a second CDP-diacylglycerol to PG. It requires a divalent metal cation cofactor.

Reactions among these elements
1. Dihydroxyacetone phosphate + NADH => Glycerol 3-phosphate + NAD; catalysed by Glycerol-3-phosphate dehydrogenase [NAD(+)], cytoplasmic (GPD1)
2. Decanoyl-CoA + Glycerol 3-phosphate => Coenzyme A + LysoPA(10:0/0:0); catalysed by Glycerol-3-phosphate acyltransferase (GPAM), glycerol-3-phosphate acyltransferase
3. LysoPA(10:0/0:0) + Tridecanoyl-CoA => Coenzyme A + PA(10:0/13:0); catalysed by 1-Acyl-sn-glycerol-3-phosphate acyltransferase epsilon

Proteins
Glycerol-3-phosphate dehydrogenase [NAD(+)], cytoplasmic (GPD1, P21695); 1-Acyl-sn-glycerol-3-phosphate acyltransferase epsilon (AGPAT5, Q9NUQ2); Phosphatidate cytidylyltransferase 2 (CDS2, O95674); CDP-diacylglycerol--glycerol-3-phosphate 3-phosphatidyltransferase, mitochondrial (PGS1, Q32NB8); Phosphatidylglycerophosphatase and protein-tyrosine phosphatase 1 (PTPMT1, Q8WUK0); Cardiolipin synthase (CRLS1, Q9UJA2); Glycerol-3-phosphate acyltransferase

Genes in the diagram
GPAM

Metabolites
Coenzyme A; Cytidine monophosphate; Cytidine triphosphate; Decanoyl-CoA; Dihydroxyacetone phosphate; Glycerol 3-phosphate; Hydrogen Ion; LysoPA(10:0/0:0); NAD; NADH; PA(10:0/13:0); PG(16:0/16:0); Phosphate; Pyrophosphate; Tridecanoyl-CoA; Water

References
PMID 16678169, PMID 21173190, PMID 22409430, PMID 16460752, PMID 24549054, PMID 7772607, PMID 14702039, PMID 17974005